AGORA2 Comamonas testosteroni KF 1: Glutathione metabolism
Organism: Comamonas testosteroni KF 1
8 reactions and 11 genes.

1. (5-Glutamyl)-peptide:amino-acid 5-glutamyltransferase (5GLUP5T1), EC 2.3.2.2
   L-3-Cyanoalanine + L-glutamate + H+ <=> gamma-Glutamyl-beta-cyanoalanine + H2O  (cytosol)
   Genes: CTESDRAFT_RS18430 or CTESDRAFT_RS26000 or CTESDRAFT_RS04725
   MetaNetX MNXR74185

2. (5-Glutamyl)-peptide:amino-acid 5-glutamyltransferase (5GLUP5T2), EC 2.3.2.2
   L-3-Cyanoalanine + L-glutamate + 2 H+ => gamma-Glutamyl-3-aminopropiononitrile + CO2 + H2O  (cytosol)
   Genes: CTESDRAFT_RS26000 or CTESDRAFT_RS04725 or CTESDRAFT_RS18430
   MetaNetX MNXR79647

3. Alanyl Aminopeptidase (Cys-Gly) (AMPTASECG), EC 3.4.11.1, 3.4.11.2, 3.4.11.23, 3.4.13.-, 3.4.13.18
   L-cysteinylglycine + H2O => L-cysteine + Glycine  (cytosol)
   Genes: (CTESDRAFT_RS15710 or CTESDRAFT_RS06730) or CTESDRAFT_RS08835 or CTESDRAFT_RS08110
   Rhea 28786; KEGG R00899; MetaNetX MNXR95828

4. Gamma-Glutamylcysteine Synthetase (GLUCYS), EC 6.3.2.2
   ATP + L-cysteine + L-glutamate => ADP + gamma-L-Glutamyl-L-cysteine + H+ + phosphate  (cytosol)
   Genes: CTESDRAFT_RS06600
   Rhea 13288; KEGG R00894; MetaNetX MNXR100074

5. Glutathione Synthetase (GTHS), EC 6.3.2.3
   ATP + gamma-L-Glutamyl-L-cysteine + Glycine => ADP + Reduced glutathione + H+ + phosphate  (cytosol)
   Genes: CTESDRAFT_RS26670
   Rhea 13560; KEGG R00497; MetaNetX MNXR100450

6. Glutathione Peroxidase (GTHP), EC 1.11.1.9
   2 Reduced glutathione + Hydrogen peroxide => Oxidized glutathione + 2 H2O  (cytosol)
   Genes: CTESDRAFT_RS26085
   MetaNetX MNXR2828

7. glutathione disulfide reductase (GTHRD), EC 1.8.1.7
   2 Reduced glutathione + NADP+ <=> Oxidized glutathione + H+ + NADPH  (cytosol)
   Genes: CTESDRAFT_RS25145
   MetaNetX MNXR2826

8. Gamma-glutamyltransferase (GGTA), EC 2.3.2.2
   L-cysteinylglycine + L-glutamate => Reduced glutathione + H2O  (cytosol)
   Genes: CTESDRAFT_RS04725 or CTESDRAFT_RS26000 or CTESDRAFT_RS18430
   MetaNetX MNXR31648

Genes: CTESDRAFT_RS18430, CTESDRAFT_RS26000, CTESDRAFT_RS04725, CTESDRAFT_RS15710, CTESDRAFT_RS06730, CTESDRAFT_RS08835, CTESDRAFT_RS08110, CTESDRAFT_RS06600, CTESDRAFT_RS26085, CTESDRAFT_RS25145, CTESDRAFT_RS26670